Biosynthesis of cofactors - Synechococcus elongatus PCC6301 (part 1 of 2)
KEGG pathway syc01240
Organism: Synechococcus elongatus PCC6301 (Prokaryotes > Bacteria > Cyanobacteriota > Synechococcus)
Projected from a reference pathway through KEGG orthologs, so not all of it need apply to this organism.
Class: Pathway map

## Heme biosynthesis, plants and bacteria, glutamate => heme (module M00121, complete in this genome)
1) L-Glutamate => L-Glutamyl-tRNA(Glu). tRNA(Glu) + L-Glutamate + ATP <=> L-Glutamyl-tRNA(Glu) + Diphosphate + AMP (R05578, EC 6.1.1.17). Catalysed by glutamyl-tRNA synthetase: gltX (syc1712_c).
2) L-Glutamyl-tRNA(Glu) => (S)-4-Amino-5-oxopentanoate. L-Glutamyl-tRNA(Glu) + NADPH + H+ <=> (S)-4-Amino-5-oxopentanoate + tRNA(Glu) + NADP+ (R04109, EC 1.2.1.70). Catalysed by glutamyl-tRNA reductase: hemA (syc1016_d).
3) (S)-4-Amino-5-oxopentanoate => 5-Aminolevulinate. 5-Aminolevulinate <=> (S)-4-Amino-5-oxopentanoate (R02272, EC 5.4.3.8). Catalysed by glutamate-1-semialdehyde 2,1-aminomutase: hemL (syc0881_c).
4) 5-Aminolevulinate => Porphobilinogen. 2 5-Aminolevulinate <=> Porphobilinogen + 2 H2O (R00036, EC 4.2.1.24). Catalysed by porphobilinogen synthase: hemB (syc2301_c).
5) Porphobilinogen => Hydroxymethylbilane. 4 Porphobilinogen + H2O <=> Hydroxymethylbilane + 4 Ammonia (R00084, EC 2.5.1.61). Catalysed by hydroxymethylbilane synthase: hemC (syc0575_c).
6) Hydroxymethylbilane => Uroporphyrinogen III. Hydroxymethylbilane <=> Uroporphyrinogen III + H2O (R03165, EC 4.2.1.75). Catalysed by uroporphyrinogen-III synthase: hemD (syc1241_c).
7) Uroporphyrinogen III => Coproporphyrinogen III. Uroporphyrinogen III <=> Coproporphyrinogen III + 4 CO2 (R03197, EC 4.1.1.37). Catalysed by uroporphyrinogen decarboxylase: hemE (syc0463_c).
8) Coproporphyrinogen III => Protoporphyrinogen IX. Coproporphyrinogen III + Oxygen <=> Protoporphyrinogen IX + 2 CO2 + 2 H2O (R03220, EC 1.3.3.3). Catalysed by coproporphyrinogen III oxidase: hemF (syc0855_c).
9) Protoporphyrinogen IX => Protoporphyrin. Protoporphyrinogen IX + 3 Acceptor <=> Protoporphyrin + 3 Reduced acceptor (R12605, EC 1.3.99.-). Catalysed by protoporphyrinogen IX oxidase: syc0691_d.
10) Protoporphyrin => Heme. Protoporphyrin + Fe2+ <=> Heme + 2 H+ (R00310, EC 4.98.1.1). Catalysed by protoporphyrin/coproporphyrin ferrochelatase: hemH (syc1368_c).

## Pimeloyl-ACP biosynthesis, BioC-BioH pathway, malonyl-ACP => pimeloyl-ACP (module M00572, complete in this genome)
1) Malonyl-[acyl-carrier protein] => Malonyl-[acp] methyl ester. S-Adenosyl-L-methionine + Malonyl-[acyl-carrier protein] <=> S-Adenosyl-L-homocysteine + Malonyl-[acp] methyl ester (R09543, EC 2.1.1.197). Catalysed by malonyl-CoA O-methyltransferase: syc1468_c.
2) Malonyl-[acp] methyl ester => 3-Ketoglutaryl-[acp] methyl ester. Malonyl-[acp] methyl ester + Malonyl-[acyl-carrier protein] <=> 3-Ketoglutaryl-[acp] methyl ester + CO2 + Acyl-carrier protein (R10115, EC 2.3.1.179). Catalysed by 3-oxoacyl-[acyl-carrier-protein] synthase II: fabF (syc0984_c).
3) 3-Ketoglutaryl-[acp] methyl ester => 3-Hydroxyglutaryl-[acp] methyl ester. 3-Ketoglutaryl-[acp] methyl ester + NADPH + H+ <=> 3-Hydroxyglutaryl-[acp] methyl ester + NADP+ (R10116, EC 1.1.1.100). Catalysed by 3-oxoacyl-[acyl-carrier protein] reductase: fabG (syc0845_c).
4) 3-Hydroxyglutaryl-[acp] methyl ester => Enoylglutaryl-[acp] methyl ester. 3-Hydroxyglutaryl-[acp] methyl ester <=> Enoylglutaryl-[acp] methyl ester + H2O (R10117, EC 4.2.1.59). Catalysed by 3-hydroxyacyl-[acyl-carrier-protein] dehydratase: fabA (syc0612_c).
5) Enoylglutaryl-[acp] methyl ester => Glutaryl-[acp] methyl ester. Enoylglutaryl-[acp] methyl ester + NADPH + H+ <=> Glutaryl-[acp] methyl ester + NADP+ (R10118, EC 1.3.1.10). Catalysed by enoyl-[acyl-carrier protein] reductase I: fabI (syc1378_d).
6) Glutaryl-[acp] methyl ester => 3-Ketopimeloyl-[acp] methyl ester. Glutaryl-[acp] methyl ester + Malonyl-[acyl-carrier protein] <=> 3-Ketopimeloyl-[acp] methyl ester + CO2 + Acyl-carrier protein (R10119, EC 2.3.1.179). Catalysed by 3-oxoacyl-[acyl-carrier-protein] synthase II: fabF.
7) 3-Ketopimeloyl-[acp] methyl ester => 3-Hydroxypimeloyl-[acp] methyl ester. 3-Ketopimeloyl-[acp] methyl ester + NADPH + H+ <=> 3-Hydroxypimeloyl-[acp] methyl ester + NADP+ (R10120, EC 1.1.1.100). Catalysed by 3-oxoacyl-[acyl-carrier protein] reductase: fabG.
8) 3-Hydroxypimeloyl-[acp] methyl ester => Enoylpimeloyl-[acp] methyl ester. 3-Hydroxypimeloyl-[acp] methyl ester <=> Enoylpimeloyl-[acp] methyl ester + H2O (R10121, EC 4.2.1.59). Catalysed by 3-hydroxyacyl-[acyl-carrier-protein] dehydratase: fabA.
9) Enoylpimeloyl-[acp] methyl ester => Pimeloyl-[acyl-carrier protein] methyl ester. Enoylpimeloyl-[acp] methyl ester + NADPH + H+ <=> Pimeloyl-[acyl-carrier protein] methyl ester + NADP+ (R10122, EC 1.3.1.10). Catalysed by enoyl-[acyl-carrier protein] reductase I: fabI.
10) Pimeloyl-[acyl-carrier protein] methyl ester => Pimeloyl-[acyl-carrier protein]. Pimeloyl-[acyl-carrier protein] methyl ester + H2O <=> Pimeloyl-[acyl-carrier protein] + Methanol (R09725, EC 3.1.1.85). Catalysed by pimeloyl-[acyl-carrier protein] methyl ester esterase: syc1469_c.

## Pyrimidine ribonucleotide biosynthesis, UMP => UDP/UTP,CDP/CTP (module M00052, complete in this genome)
1) UMP <=> UDP. ATP + UMP <=> ADP + UDP (R00158, EC 2.7.4.22). Catalysed by uridylate kinase: pyrH (syc1014_c).
2) UDP <=> UTP. ATP + UDP <=> ADP + UTP (R00156, EC 2.7.4.6). Catalysed by nucleoside-diphosphate kinase: ndk (syc1609_d).
3) UTP => CTP. ATP + UTP + Ammonia <=> ADP + Orthophosphate + CTP (R00571, EC 6.3.4.2). Catalysed by CTP synthase: pyrG (syc2140_d). Alternatively: ATP + UTP + L-Glutamine + H2O <=> ADP + Orthophosphate + CTP + L-Glutamate (R00573, EC 6.3.4.2). Catalysed by CTP synthase: pyrG.
4) CTP <=> CDP. ATP + CDP <=> ADP + CTP (R00570, EC 2.7.4.6). Catalysed by nucleoside-diphosphate kinase: ndk.

## NAD biosynthesis, aspartate => quinolinate => NAD (module M00115, complete in this genome)
1) L-Aspartate => Iminoaspartate. L-Aspartate + Oxygen <=> Iminoaspartate + Hydrogen peroxide (R00481, EC 1.4.3.16). Catalysed by L-aspartate oxidase: nadB (syc2214_d).
2) Iminoaspartate => Quinolinate. Quinolinate + 2 H2O + Orthophosphate <=> Iminoaspartate + Glycerone phosphate (R04292, EC 2.5.1.72). Catalysed by quinolinate synthase: nadA (syc0109_c).
3) Quinolinate => Nicotinate D-ribonucleotide. Nicotinate D-ribonucleotide + Diphosphate + CO2 <=> Quinolinate + 5-Phospho-alpha-D-ribose 1-diphosphate (R03348, EC 2.4.2.19). Catalysed by nicotinate-nucleotide pyrophosphorylase (carboxylating): nadC (syc0591_c).
4) Nicotinate D-ribonucleotide => Deamino-NAD+. ATP + Nicotinate D-ribonucleotide <=> Diphosphate + Deamino-NAD+ (R03005, EC 2.7.7.18). Catalysed by nicotinate-nucleotide adenylyltransferase: nadD (syc1398_d).
5) Deamino-NAD+ => NAD+. ATP + Deamino-NAD+ + L-Glutamine + H2O <=> AMP + Diphosphate + NAD+ + L-Glutamate (R00257, EC 6.3.5.1). Catalysed by NAD+ synthase (glutamine-hydrolysing): nadE (syc1399_d).

## Coenzyme A biosynthesis, pantothenate => CoA (module M00120, complete in this genome)
1) Pantothenate => D-4'-Phosphopantothenate. ATP + Pantothenate <=> ADP + D-4'-Phosphopantothenate (R03018, EC 2.7.1.33). Catalysed by type III pantothenate kinase: syc2285_d.
2) D-4'-Phosphopantothenate => (R)-4'-Phosphopantothenoyl-L-cysteine. CTP + D-4'-Phosphopantothenate + L-Cysteine <=> CMP + Diphosphate + (R)-4'-Phosphopantothenoyl-L-cysteine (R04231, EC 6.3.2.5). Catalysed by phosphopantothenoylcysteine decarboxylase / phosphopantothenate---cysteine ligase: dfp (syc1220_c).
3) (R)-4'-Phosphopantothenoyl-L-cysteine => Pantetheine 4'-phosphate. (R)-4'-Phosphopantothenoyl-L-cysteine <=> Pantetheine 4'-phosphate + CO2 (R03269, EC 4.1.1.36). Catalysed by phosphopantothenoylcysteine decarboxylase / phosphopantothenate---cysteine ligase: dfp.
4) Pantetheine 4'-phosphate => Dephospho-CoA. ATP + Pantetheine 4'-phosphate <=> Diphosphate + Dephospho-CoA (R03035, EC 2.7.7.3). Catalysed by pantetheine-phosphate adenylyltransferase: coaD (syc2088_d).
5) Dephospho-CoA => CoA. ATP + Dephospho-CoA <=> ADP + CoA (R00130, EC 2.7.1.24). Catalysed by dephospho-CoA kinase: syc1240_c.

## Biotin biosynthesis, pimeloyl-ACP/CoA => biotin (module M00123, complete in this genome)
1) Pimeloyl-[acyl-carrier protein] => 8-Amino-7-oxononanoate. Pimeloyl-[acyl-carrier protein] + L-Alanine <=> 8-Amino-7-oxononanoate + Acyl-carrier protein + CO2 (R10124, EC 2.3.1.47). Catalysed by 8-amino-7-oxononanoate synthase: bioF (syc1470_c).
2) New starting compound: Pimeloyl-CoA => 8-Amino-7-oxononanoate. Pimeloyl-CoA + L-Alanine <=> 8-Amino-7-oxononanoate + CoA + CO2 (R03210, EC 2.3.1.47). Catalysed by 8-amino-7-oxononanoate synthase: bioF.
3) 8-Amino-7-oxononanoate => 7,8-Diaminononanoate. S-Adenosyl-L-methionine + 8-Amino-7-oxononanoate <=> S-Adenosyl-4-methylthio-2-oxobutanoate + 7,8-Diaminononanoate (R03231, EC 2.6.1.62). Catalysed by adenosylmethionine---8-amino-7-oxononanoate aminotransferase: bioA (syc1466_c).
4) 7,8-Diaminononanoate => Dethiobiotin. ATP + 7,8-Diaminononanoate + CO2 <=> ADP + Orthophosphate + Dethiobiotin (R03182, EC 6.3.3.3). Catalysed by dethiobiotin synthetase: bioD (syc1467_c).
5) Dethiobiotin => Biotin. Dethiobiotin + Sulfur donor + 2 S-Adenosyl-L-methionine + 2 e- + 2 H+ <=> Biotin + 2 L-Methionine + 2 5'-Deoxyadenosine (R01078, EC 2.8.1.6). Catalysed by biotin synthase: bioB (syc1098_d).

## Adenine ribonucleotide biosynthesis, IMP => ADP,ATP (module M00049, complete in this genome)
1) IMP => N6-(1,2-Dicarboxyethyl)-AMP. GTP + IMP + L-Aspartate <=> GDP + Orthophosphate + N6-(1,2-Dicarboxyethyl)-AMP (R01135, EC 6.3.4.4). Catalysed by adenylosuccinate synthase: purA (syc1696_d).
2) N6-(1,2-Dicarboxyethyl)-AMP => AMP. N6-(1,2-Dicarboxyethyl)-AMP <=> Fumarate + AMP (R01083, EC 4.3.2.2). Catalysed by adenylosuccinate lyase: purB (syc1198_d).
3) AMP => ADP. ATP + AMP <=> 2 ADP (R00127, EC 2.7.4.3). Catalysed by adenylate kinase: adk (syc1884_d).
4) ADP => ATP. ATP + NDP <=> ADP + Nucleoside triphosphate (R00331, EC 2.7.4.6). Catalysed by nucleoside-diphosphate kinase: ndk.

## Lipoic acid biosynthesis, plants and bacteria, octanoyl-ACP => dihydrolipoyl-E2/H (module M00881, complete in this genome)
1) Octanoyl-[acp] => [Lipoyl-carrier protein E2]-N6-octanoyl-L-lysine. Octanoyl-[acp] + Lipoyl-carrier protein E2 <=> [Lipoyl-carrier protein E2]-N6-octanoyl-L-lysine + Acyl-carrier protein (R12427, EC 2.3.1.181). Catalysed by lipoyl(octanoyl) transferase: lipB (syc1750_c).
2) [Lipoyl-carrier protein E2]-N6-octanoyl-L-lysine => Enzyme N6-(dihydrolipoyl)lysine. [Lipoyl-carrier protein E2]-N6-octanoyl-L-lysine + [Fe-S] cluster scaffold protein carrying a [4Fe-4S]2+ cluster + 2 S-Adenosyl-L-methionine + 2 Reduced [2Fe-2S] ferredoxin + 8 H+ <=> Enzyme N6-(dihydrolipoyl)lysine + [Fe-S] cluster scaffold protein + 2 Hydrogen sulfide + 4 Fe2+ + 2 L-Methionine + 2 5'-Deoxyadenosine + 2 Oxidized [2Fe-2S] ferredoxin (R12423, EC 2.8.1.8). Catalysed by lipoyl synthase: lipA (syc0979_c), lipA (syc2492_c).
3) From the substrate of step 1: Octanoyl-[acp] => [Glycine cleavage system H]-N6-octanoyl-L-lysine. Octanoyl-[acp] + Glycine cleavage system H <=> [Glycine cleavage system H]-N6-octanoyl-L-lysine + Acyl-carrier protein (R12428, EC 2.3.1.181). Catalysed by lipoyl(octanoyl) transferase: lipB.
4) [Glycine cleavage system H]-N6-octanoyl-L-lysine => Dihydrolipoylprotein. [Glycine cleavage system H]-N6-octanoyl-L-lysine + [Fe-S] cluster scaffold protein carrying a [4Fe-4S]2+ cluster + 2 S-Adenosyl-L-methionine + 2 Reduced [2Fe-2S] ferredoxin + 8 H+ <=> Dihydrolipoylprotein + [Fe-S] cluster scaffold protein + 2 Hydrogen sulfide + 4 Fe2+ + 2 L-Methionine + 2 5'-Deoxyadenosine + 2 Oxidized [2Fe-2S] ferredoxin (R12424, EC 2.8.1.8). Catalysed by lipoyl synthase: lipA.

## Cobalamin biosynthesis, anaerobic, uroporphyrinogen III => sirohydrochlorin => cobyrinate a,c-diamide (module M00924, partly present)
1) Uroporphyrinogen III => Precorrin 2. 2 S-Adenosyl-L-methionine + Uroporphyrinogen III <=> 2 S-Adenosyl-L-homocysteine + Precorrin 2 (R03194, EC 2.1.1.107). Catalysed by uroporphyrin-III C-methyltransferase: cobA (syc1242_c), cobA (syc1500_d).
2) Precorrin 2 => Sirohydrochlorin. Reaction R03947. No gene is listed for this step.
3) Sirohydrochlorin => Cobalt-sirohydrochlorin. Reaction R05807. No gene is listed for this step.
4) Cobalt-sirohydrochlorin => Cobalt-factor III. Cobalt-sirohydrochlorin + S-Adenosyl-L-methionine <=> Cobalt-factor III + S-Adenosyl-L-homocysteine (R05808, EC 2.1.1.151). Catalysed by precorrin-2/cobalt-factor-2 C20-methyltransferase: cobI (syc2241_c).
5) Cobalt-factor III => Cobalt-precorrin 4. S-Adenosyl-L-methionine + Cobalt-factor III + Reduced acceptor <=> S-Adenosyl-L-homocysteine + Cobalt-precorrin 4 + Acceptor (R11580, EC 2.1.1.272). Catalysed by cobalt-precorrin 5A hydrolase / cobalt-factor III methyltransferase / precorrin-3B C17-methyltransferase: cobJ (syc2240_c).
6) Cobalt-precorrin 4 => Cobalt-precorrin 5A. Cobalt-precorrin 4 + S-Adenosyl-L-methionine <=> Cobalt-precorrin 5A + S-Adenosyl-L-homocysteine (R05810, EC 2.1.1.271). Catalysed by precorrin-4/cobalt-precorrin-4 C11-methyltransferase: cobM (syc0321_d).
7) Cobalt-precorrin 5A => Cobalt-precorrin 5B. Cobalt-precorrin 5A + H2O <=> Cobalt-precorrin 5B + Acetaldehyde (R07772, EC 3.7.1.12). Catalysed by cobalt-precorrin 5A hydrolase / cobalt-factor III methyltransferase / precorrin-3B C17-methyltransferase: cobJ.
8) Cobalt-precorrin 5B => Cobalt-precorrin 6. Cobalt-precorrin 5B + S-Adenosyl-L-methionine <=> Cobalt-precorrin 6 + S-Adenosyl-L-homocysteine (R07773, EC 2.1.1.195). Catalysed by cobalt-precorrin-5B (C1)-methyltransferase: cbiD (syc1321_d).
9) Cobalt-precorrin 6 => Cobalt-dihydro-precorrin 6. Cobalt-precorrin 6 + NADH + H+ <=> Cobalt-dihydro-precorrin 6 + NAD+ (R05812, EC 1.3.1.106). Catalysed by precorrin-6A/cobalt-precorrin-6A reductase: cobK (syc1476_d).
10) Cobalt-dihydro-precorrin 6 => Cobalt-precorrin 7. Cobalt-dihydro-precorrin 6 + S-Adenosyl-L-methionine <=> Cobalt-precorrin 7 + S-Adenosyl-L-homocysteine + CO2 (R07774, EC 2.1.1.196). Catalysed by precorrin-6B C5,15-methyltransferase / cobalt-precorrin-6B C5,C15-methyltransferase: cobL (syc2244_d); cobalt-precorrin-6B (C15)-methyltransferase: cobL (syc0824_d).
11) Cobalt-precorrin 7 => Cobalt-precorrin 8. Cobalt-precorrin 7 + S-Adenosyl-L-methionine <=> Cobalt-precorrin 8 + S-Adenosyl-L-homocysteine (R07775, EC 2.1.1.289). Catalysed by precorrin-6B C5,15-methyltransferase / cobalt-precorrin-6B C5,C15-methyltransferase: cobL.
12) Cobalt-precorrin 8 <=> Cobyrinate (R05814, EC 5.4.99.60). Catalysed by precorrin-8X/cobalt-precorrin-8 methylmutase: syc2242_c.
13) Cobyrinate => Cob(II)yrinate a,c diamide. Cobyrinate + 2 L-Glutamine + 2 ATP + 2 H2O <=> Cob(II)yrinate a,c diamide + 2 L-Glutamate + 2 ADP + 2 Orthophosphate (R05815, EC 6.3.5.11). Catalysed by cobyrinic acid a,c-diamide synthase: cobB (syc2239_c).

## Phylloquinone biosynthesis, chorismate (+ phytyl-PP) => phylloquinol (module M00932, partly present)
1) Chorismate <=> Isochorismate (R01717, EC 5.4.4.2). Catalysed by menaquinone-specific isochorismate synthase: menF (syc1908_d).
2) Isochorismate => 2-Succinyl-5-enolpyruvyl-6-hydroxy-3-cyclohexene-1-carboxylate. Isochorismate + 2-Oxoglutarate <=> 2-Succinyl-5-enolpyruvyl-6-hydroxy-3-cyclohexene-1-carboxylate + CO2 (R08165, EC 2.2.1.9). Catalysed by 2-succinyl-5-enolpyruvyl-6-hydroxy-3-cyclohexene-1-carboxylate synthase: menD (syc0121_d).
3) 2-Succinyl-5-enolpyruvyl-6-hydroxy-3-cyclohexene-1-carboxylate => (1R,6R)-6-Hydroxy-2-succinylcyclohexa-2,4-diene-1-carboxylate. Reaction R08166. No gene is listed for this step.
4) (1R,6R)-6-Hydroxy-2-succinylcyclohexa-2,4-diene-1-carboxylate => 2-Succinylbenzoate. 2-Succinylbenzoate + H2O <=> (1R,6R)-6-Hydroxy-2-succinylcyclohexa-2,4-diene-1-carboxylate (R04031, EC 4.2.1.113). Catalysed by o-succinylbenzoate synthase: menC (syc0526_c).
5) 2-Succinylbenzoate => 2-Succinylbenzoyl-CoA. ATP + 2-Succinylbenzoate + CoA <=> AMP + Diphosphate + 2-Succinylbenzoyl-CoA (R04030, EC 6.2.1.26). Catalysed by o-succinylbenzoate---CoA ligase: menE (syc0525_c).
6) 2-Succinylbenzoyl-CoA => 1,4-Dihydroxy-2-naphthoyl-CoA. 2-Succinylbenzoyl-CoA <=> 1,4-Dihydroxy-2-naphthoyl-CoA + H2O (R07263, EC 4.1.3.36). Catalysed by naphthoate synthase: menB (syc0926_d).
7) 1,4-Dihydroxy-2-naphthoyl-CoA => 1,4-Dihydroxy-2-naphthoate. 1,4-Dihydroxy-2-naphthoyl-CoA + H2O <=> 1,4-Dihydroxy-2-naphthoate + CoA (R07262, EC 3.1.2.28). Catalysed by 1,4-dihydroxy-2-naphthoyl-CoA hydrolase: syc2347_c.
8) 1,4-Dihydroxy-2-naphthoate => 2-Carboxy-1,4-naphthoquinone. Reaction R12254. No gene is listed for this step.
9) 2-Carboxy-1,4-naphthoquinone + Phytyl diphosphate => 2-Phytyl-1,4-naphthoquinone. Phytyl diphosphate + 2-Carboxy-1,4-naphthoquinone <=> 2-Phytyl-1,4-naphthoquinone + Diphosphate + CO2 (R12255, EC 2.5.1.130). Catalysed by 2-carboxy-1,4-naphthoquinone phytyltransferase: menA (syc0189_d).
10) 2-Phytyl-1,4-naphthoquinone => Demethylphylloquinol. 2-Phytyl-1,4-naphthoquinone + NADPH + H+ <=> Demethylphylloquinol + NADP+ (R11061, EC 1.6.5.12). Catalysed by demethylphylloquinone reductase: ndbB (syc1598_c).
11) Demethylphylloquinol => Phylloquinol. Demethylphylloquinol + S-Adenosyl-L-methionine <=> Phylloquinol + S-Adenosyl-L-homocysteine (R04994, EC 2.1.1.329). Catalysed by demethylphylloquinol methyltransferase: ubiE (syc0450_d).

## Cobalamin biosynthesis, aerobic, uroporphyrinogen III => precorrin 2 => cobyrinate a,c-diamide (module M00925, partly present)
1) Uroporphyrinogen III => Precorrin 2. Reaction R03194 (cobA), as in step 1 of module M00924.
2) Precorrin 2 => Precorrin 3A. S-Adenosyl-L-methionine + Precorrin 2 <=> S-Adenosyl-L-homocysteine + Precorrin 3A + H+ (R03948, EC 2.1.1.130). Catalysed by precorrin-2/cobalt-factor-2 C20-methyltransferase: cobI.
3) Precorrin 3A => Precorrin 3B. Reaction R05217. No gene is listed for this step.
4) Precorrin 3B => Precorrin 4. S-Adenosyl-L-methionine + Precorrin 3B <=> S-Adenosyl-L-homocysteine + Precorrin 4 (R05180, EC 2.1.1.131). Catalysed by cobalt-precorrin 5A hydrolase / cobalt-factor III methyltransferase / precorrin-3B C17-methyltransferase: cobJ.
5) Precorrin 4 => Precorrin 5. S-Adenosyl-L-methionine + Precorrin 4 <=> S-Adenosyl-L-homocysteine + Precorrin 5 (R05181, EC 2.1.1.133). Catalysed by precorrin-4/cobalt-precorrin-4 C11-methyltransferase: cobM.
6) Precorrin 5 => Precorrin 6X. Reaction R05219. No gene is listed for this step.
7) Precorrin 6X => Precorrin 6Y. Precorrin 6Y + NADP+ <=> Precorrin 6X + NADPH + H+ (R05150, EC 1.3.1.54). Catalysed by precorrin-6A/cobalt-precorrin-6A reductase: cobK.
8) Precorrin 6Y => Precorrin 8X. 2 S-Adenosyl-L-methionine + Precorrin 6Y <=> 2 S-Adenosyl-L-homocysteine + Precorrin 8X + CO2 (R05149, EC 2.1.1.132). Catalysed by precorrin-6B C5,15-methyltransferase / cobalt-precorrin-6B C5,C15-methyltransferase: cobL.
9) Precorrin 8X <=> Hydrogenobyrinate (R05177, EC 5.4.99.61). Catalysed by precorrin-8X/cobalt-precorrin-8 methylmutase: syc2242_c.
10) Hydrogenobyrinate => Hydrogenobyrinate a,c diamide. Hydrogenobyrinate + 2 L-Glutamine + 2 ATP + 2 H2O <=> Hydrogenobyrinate a,c diamide + 2 Orthophosphate + 2 L-Glutamate + 2 ADP (R05224, EC 6.3.5.9). Catalysed by cobyrinic acid a,c-diamide synthase: cobB.
11) Hydrogenobyrinate a,c diamide => Cob(II)yrinate a,c diamide. Hydrogenobyrinate a,c diamide + Cobalt ion + ATP + H2O <=> Cob(II)yrinate a,c diamide + Orthophosphate + ADP + H+ (R05227, EC 6.6.1.2). Catalysed by cobaltochelatase CobN: cobN (syc1407_d).

## Riboflavin biosynthesis, plants and bacteria, GTP => riboflavin/FMN/FAD (module M00125, partly present)
1) GTP => 2,5-Diamino-6-(5-phospho-D-ribosylamino)pyrimidin-4(3H)-one. GTP + 4 H2O <=> Formate + 2,5-Diamino-6-(5-phospho-D-ribosylamino)pyrimidin-4(3H)-one + 2 Orthophosphate (R00425, EC 3.5.4.25). Catalysed by 3,4-dihydroxy 2-butanone 4-phosphate synthase / GTP cyclohydrolase II: ribA (syc0124_d).
2) 2,5-Diamino-6-(5-phospho-D-ribosylamino)pyrimidin-4(3H)-one => 5-Amino-6-(5'-phosphoribosylamino)uracil. 2,5-Diamino-6-(5-phospho-D-ribosylamino)pyrimidin-4(3H)-one + H2O <=> 5-Amino-6-(5'-phosphoribosylamino)uracil + Ammonia (R03459, EC 3.5.4.26). Catalysed by diaminohydroxyphosphoribosylaminopyrimidine deaminase / 5-amino-6-(5-phosphoribosylamino)uracil reductase: ribD (syc1308_d).
3) 5-Amino-6-(5'-phosphoribosylamino)uracil => 5-Amino-6-(5'-phospho-D-ribitylamino)uracil. 5-Amino-6-(5'-phospho-D-ribitylamino)uracil + NADP+ <=> 5-Amino-6-(5'-phosphoribosylamino)uracil + NADPH + H+ (R03458, EC 1.1.1.193). Catalysed by diaminohydroxyphosphoribosylaminopyrimidine deaminase / 5-amino-6-(5-phosphoribosylamino)uracil reductase: ribD.
